A KEGG organism pathway
Organism: Helicobacter pylori UM298 (Prokaryotes > Bacteria > Campylobacterota > Helicobacter)
Genes are placed on KEGG's reference pathway by orthology. The organism may not use every step.

Reaction sequence 1 (genes listed for only part of it)
Step 1: L-Aspartate => Iminoaspartate. Reaction R00481 or R07410 or R07407. No gene is listed for this step.
Step 2: Iminoaspartate => Quinolinate. Quinolinate + 2 H2O + Orthophosphate <=> Iminoaspartate + Glycerone phosphate (R04292, EC 2.5.1.72). Catalysed by quinolinate synthase: K748_04010.
Step 3: Quinolinate => Nicotinate D-ribonucleotide. Nicotinate D-ribonucleotide + Diphosphate + CO2 <=> Quinolinate + 5-Phospho-alpha-D-ribose 1-diphosphate (R03348, EC 2.4.2.19). Catalysed by nicotinate-nucleotide pyrophosphorylase (carboxylating): K748_04005.
Step 4: Nicotinate D-ribonucleotide <=> Deamino-NAD+. ATP + Nicotinate D-ribonucleotide <=> Diphosphate + Deamino-NAD+ (R03005, EC 2.7.7.18). Catalysed by nicotinate-nucleotide adenylyltransferase: K748_05520.
Step 5: Deamino-NAD+ => NAD+. ATP + Deamino-NAD+ + Ammonia <=> AMP + Diphosphate + NAD+ (R00189, EC 6.3.1.5). Catalysed by NAD+ synthase: K748_02430.

Further reactions
  Nicotinate D-ribonucleotide => Nicotinate D-ribonucleoside. Nicotinate D-ribonucleotide + H2O <=> Nicotinate D-ribonucleoside + Orthophosphate (R03346, EC 3.1.3.5). Catalysed by 5'/3'-nucleotidase: K748_07520.
  Nicotinate D-ribonucleoside <=> Nicotinate. Nicotinate D-ribonucleoside + Orthophosphate <=> Nicotinate + alpha-D-Ribose 1-phosphate + H+ (R02295, EC 2.4.2.1). Catalysed by purine-nucleoside phosphorylase: deoD (K748_06360).
  Nicotinamide D-ribonucleotide <=> NAD+. ATP + Nicotinamide D-ribonucleotide <=> Diphosphate + NAD+ (R00137, EC 2.7.7.18). Catalysed by nicotinate-nucleotide adenylyltransferase: K748_05520.
  NAD+ => NADP+. ATP + NAD+ <=> ADP + NADP+ (R00104, EC 2.7.1.23). Catalysed by NAD+ kinase: K748_04605.
  NAD+ => Nicotinamide. NAD+ + Histone N6-acetyl-L-lysine + H2O <=> Nicotinamide + Histone-L-lysine + O-Acetyl-ADP-ribose + H+ (R10633, EC 2.3.1.286). Catalysed by NAD-dependent protein deacetylase/lipoamidase: K748_05900.
  NAD+ => Nicotinamide. NAD+ + Protein N6-acetyl-L-lysine + H2O <=> Nicotinamide + Protein lysine + O-Acetyl-ADP-ribose + H+ (R10634, EC 2.3.1.286). Catalysed by NAD-dependent protein deacetylase/lipoamidase: K748_05900.
  Nicotinamide D-ribonucleotide => Nicotinamide-beta-riboside. Nicotinamide D-ribonucleotide + H2O <=> Nicotinamide-beta-riboside + Orthophosphate (R02323, EC 3.1.3.5). Catalysed by 5'/3'-nucleotidase: K748_07520.
  Nicotinamide-beta-riboside <=> Nicotinamide. Nicotinamide-beta-riboside + Orthophosphate <=> Nicotinamide + alpha-D-Ribose 1-phosphate (R02294, EC 2.4.2.1). Catalysed by purine-nucleoside phosphorylase: deoD.

The pathway described above: Nicotinate and nicotinamide metabolism - Helicobacter pylori UM298
KEGG pathway hem00760
Class: Metabolism > Metabolism of cofactors and vitamins
